Arginine and proline metabolism in Actinomyces johnsonii F0510
Subsystem of AGORA2 Actinomyces johnsonii F0510, a genome-scale metabolic model of Actinomyces johnsonii F0510, version 2.01. It holds 14 reactions and 20 genes.

1. 5-deoxyadenosine nuclosidase
   5-Deoxyadenosine + H2O → 5-deoxyribose + Adenine  (cytosol)

2. acetylornithine transaminase, EC 2.6.1.11
   N(2)-acetyl-L-ornithine + 2-Oxoglutarate ⇌ 2-acetamido-5-oxopentanoate + L-glutamate  (cytosol)
   Genes: HMPREF1549_RS09480

3. glutamate 5-kinase, EC 2.7.2.11
   ATP + L-glutamate → ADP + L-Glutamate 5-phosphate  (cytosol)
   Genes: HMPREF1549_RS12730

4. Glutamate-5-semialdehyde dehydrogenase, reversible, EC 1.2.1.41
   L-Glutamate 5-phosphate + H+ + NADPH ⇌ L-Glutamate 5-semialdehyde + NADP+ + phosphate  (cytosol)
   Genes: HMPREF1549_RS12735

5. ornithine transacetylase, EC 2.3.1.35
   N(2)-acetyl-L-ornithine + L-glutamate ⇌ N-acetyl-L-glutamate(2-) + Ornithine  (cytosol)
   Genes: HMPREF1549_RS09470

6. acetylglutamate kinase, EC 2.7.2.8
   N-acetyl-L-glutamate(2-) + ATP → N-acetyl-L-gamma-glutamyl phosphate(3-) + ADP  (cytosol)
   Genes: HMPREF1549_RS09475

7. Adenosylmethionine Decarboxylase, EC 4.1.1.50
   S-Adenosyl-L-methionine + H+ → S-Adenosylmethioninamine + CO2  (cytosol)
   Genes: HMPREF1549_RS03010

8. Arginine deiminase, EC 3.5.3.6
   L-arginine + H2O → L-citrulline + Ammonium  (cytosol)
   Genes: HMPREF1549_RS06665 or HMPREF1549_RS04360

9. Carbamate kinase, EC 2.7.2.2
   ATP + CO2 + Ammonium ⇌ ADP + Carbamoyl phosphate + 2 H+  (cytosol)
   Genes: HMPREF1549_RS04350

10. L-Erythro-4-Hydroxyglutamate:2-Oxoglutarate Aminotransferase, EC 2.6.1.1
   2-Oxoglutarate + erythro-4-hydroxy-L-glutamate(1-) → 4-hydroxy-2-oxoglutarate(2-) + L-glutamate  (cytosol)
   Genes: HMPREF1549_RS02845 or HMPREF1549_RS05470

11. methylthioadenosine nucleosidase, EC 3.2.2.16
   5-Methylthioadenosine + H2O → 5-Methylthio-D-ribose + Adenine  (cytosol)
   Genes: HMPREF1549_RS06135 and HMPREF1549_RS06135

12. L-ProlineNADP+ 5-oxidoreductase, EC 1.5.1.2
   NADP+ + L-proline ⇌ 1-Pyrroline-5-carboxylate + 2 H+ + NADPH  (cytosol)
   Genes: HMPREF1549_RS03825

13. L-ProlineNAD+ 5-Oxidoreductase, EC 1.5.1.2, 1.5.99.8
   NAD+ + L-proline → 1-Pyrroline-5-carboxylate + 2 H+ + NADH  (cytosol)
   Genes: HMPREF1549_RS03825

14. urease, EC 3.5.1.5
   H2O + 2 H+ + Urea → CO2 + 2 Ammonium  (cytosol)
   Genes: (HMPREF1549_RS07985 and HMPREF1549_RS07975 and HMPREF1549_RS07980) or (HMPREF1549_RS07990 and HMPREF1549_RS07995 and HMPREF1549_RS08000 and HMPREF1549_RS08005)